Galactose metabolism in Bacillus cereus NC7401
Subsystem of Path2Models BMID000000140263, a genome-scale metabolic model of Bacillus cereus NC7401. It holds 17 reactions and 30 genes.
The model assigns no subsystems; reactions are grouped by the KEGG pathway of their KEGG reaction, so a group may be only a fragment of its pathway. Arrows are two-way because the pipeline did not curate directions.

1. alpha-D-Glucose 1-phosphate 1,6-phosphomutase (MNXR34277_i), EC 5.4.2.10, 5.4.2.2, 5.4.2.5, 5.4.2.6, 5.4.2.8
   alpha-D-glucose 6-phosphate(2-) <=> alpha-D-glucose 1-phosphate(2-)  (intracellular)
   Genes: BCN_4817 or MetaCyc_GJ71_4951_MONOMER

2. UTP:alpha-D-glucose-1-phosphate uridylyltransferase (MNXR37123_i), EC 2.7.7.9
   H(+) + diphosphate(3-) + UDP-D-glucose(2-) <=> H(+) + UTP (3-) + alpha-D-glucose 1-phosphate(2-)  (intracellular)
   Genes: BCN_4816 or BCN_5201 or MetaCyc_GJ71_4950_MONOMER or MetaCyc_GJ71_5336_MONOMER

3. UDP-glucose:alpha-D-galactose-1-phosphate uridylyltransferase (MNXR56013_i), EC 2.7.7.12
   alpha-D-galactose 1-phosphate(2-) + UDP-D-glucose(2-) <=> alpha-D-glucose 1-phosphate(2-) + UDP-alpha-D-galactose  (intracellular)
   Genes: BCN_1927 or MetaCyc_GJ71_2035_MONOMER

4. UDP-glucose 4-epimerase (MNXR55998_i), EC 5.1.3.2
   UDP-D-glucose(2-) <=> UDP-alpha-D-galactose  (intracellular)
   Genes: BCN_0273 or BCN_0484 or BCN_5186 or BCN_5189 or BCN_5198 or BCN_5379 or MetaCyc_GJ71_330_MONOMER or MetaCyc_GJ71_5321_MONOMER or MetaCyc_GJ71_5324_MONOMER or MetaCyc_GJ71_5514_MONOMER

5. UTP:alpha-D-galactose-1-phosphate uridylyltransferase (MNXR55540_i), EC 2.7.7.10
   H(+) + diphosphate(3-) + UDP-alpha-D-galactose <=> H(+) + UTP (3-) + alpha-D-galactose 1-phosphate(2-)  (intracellular)
   Genes: BCN_1927 or MetaCyc_GJ71_2035_MONOMER

6. UTP:D-Tagatose 6-phosphate 1-phosphotransferase (MNXR59464_i), EC 2.7.1.11
   2 H(+) + D-tagatose 1,6-bisphosphate + UDP <=> UTP (3-) + D-tagatofuranose 6-phosphate(2-)  (intracellular)
   Genes: BCN_4501 or BCN_1923

7. ATP:D-tagatose-6-phosphate 1-phosphotransferase (MNXR4173_i), EC 2.7.1.11, 2.7.1.144, 2.7.1.145, 2.7.1.56
   H(+) + D-tagatose 1,6-bisphosphate + ADP <=> ATP + D-tagatofuranose 6-phosphate(2-)  (intracellular)
   Genes: BCN_1923 or BCN_4501 or MetaCyc_GJ71_2031_MONOMER

8. CTP:D-Tagatose 6-phosphate 1-phosphotransferase (MNXR59463_i), EC 2.7.1.11
   2 H(+) + D-tagatose 1,6-bisphosphate + CDP <=> CTP(3-) + D-tagatofuranose 6-phosphate(2-)  (intracellular)
   Genes: BCN_4501 or BCN_1923

9. ITP:D-Tagatose 6-phosphate 1-phosphotransferase (MNXR59465_i), EC 2.7.1.11
   2 H(+) + D-tagatose 1,6-bisphosphate + IDP <=> ITP(3-) + D-tagatofuranose 6-phosphate(2-)  (intracellular)
   Genes: BCN_4501 or BCN_1923

10. UDP-D-galactopyranose furanomutase (MNXR55999_i), EC 5.4.99.9
   UDP-alpha-D-galactose <=> UDP-alpha-D-galactofuranose  (intracellular)

11. ATP:alpha-D-glucose 6-phosphotransferase (MNXR14890_i), EC 2.7.1.1, 2.7.1.2
   H(+) + alpha-D-glucose 6-phosphate(2-) + ADP <=> ATP + alpha-D-glucose  (intracellular)
   Genes: BCN_1920 or BCN_4176

12. alpha-D-Glucose 6-phosphate phosphohydrolase (MNXR14892_i), EC 3.1.3.9
   H2O + alpha-D-glucose 6-phosphate(2-) <=> phosphate + alpha-D-glucose  (intracellular)
   Genes: BCN_1920 or BCN_4176

13. D-tagatose 1,6-bisphosphate D-glyceraldehyde-3-phosphate-lyase (glycerone-phosphate-forming) (MNXR5031_i), EC 4.1.2.40
   D-tagatose 1,6-bisphosphate <=> D-glyceraldehyde 3-phosphate + glycerone phosphate  (intracellular)
   Genes: BCN_1924 or MetaCyc_GJ71_2032_MONOMER

14. Stachyose fructohydrolase (MNXR59507_i), EC 3.2.1.26
   stachyose + H2O <=> beta-D-fructofuranose + manninotriose  (intracellular)
   Genes: BCN_0738

15. sucrose glucohydrolase (MNXR55928_i), EC 3.2.1.10, 3.2.1.20, 3.2.1.26, 3.2.1.48
   sucrose + H2O <=> beta-D-fructofuranose + D-glucopyranose  (intracellular)
   Genes: BCN_0391 or BCN_3920

16. Raffinose fructohydrolase (MNXR55876_i), EC 3.2.1.26
   H2O + raffinose <=> melibiose + beta-D-fructofuranose  (intracellular)
   Genes: BCN_0738

17. N-acetyl-D-galactosamine 6-phosphate amidohydrolase (MNXR59797_i), EC 3.5.1.25
   H2O + N-acetyl-D-galactosamine 6-phosphate <=> acetate + D-galactosamine 6-phosphate  (intracellular)
   Genes: MetaCyc_GJ71_2030_MONOMER or MetaCyc_GJ71_4074_MONOMER